Lactobacillus rhamnosus strain Lrh21 (Tjmoutinho/Lactobacillus): Exchange and demand reactions
Organism: Lacticaseibacillus rhamnosus
106 reactions.

Boundary reactions, extracellular, both ways: H+; L-methionine R-oxide; Pb; Glycine; L-alanylglycine; ala-L-Thr-L; ala-L-glu-L; Salicin; Cd2+; GLUM; D-Fructose; Glycerol-3-phosphate; H2O; Cu2+; D-Mannitol; Cys-Gly; GLCN; NH3; hexanesulfonate; Fe2+; Maltose; Glycerol; Gly-Met; Phosphate; L-Methionine; Choline sulfate; Zn2+; Choline; ala-L-asp-L; Sucrose; Melibiose; ethanesulfonate; Dulcose; Taurine; Gly-Phe; D-Serine; L-Serine; Xylose; D-Methionine; N-Acetyl-D-glucosamine; Butyro-betaine; Gly-Cys; Ursin; LACT; XAN; Gly-Gln; Riboflavin; Amylotriose; Sorbitol; D-Alanine; Mg; D-Mannose; Thyminose; Isethionate; butanesulfonate; L-Lysine; BET; Gly-Tyr; fe3; Na+; Mn2+; Co2+; ARSENOBETAINE; L-Methionine S-oxide; Hg2+; Ala-Leu; L-Cysteate; gly-asp-L; D-Glucose; MOPS; TRHL; D-Ribose; crotonobetaine; Sulfoacetate; gly-pro-L; Maltohexaose; Gly-Leu; O2; gly-glu-L; methanesulfonate; Ala-Gln; Uracil; L-Glutamine; met-L-ala-L; gly-asn-L; K+; Ala-His; Thiamin; CELB; L-Inositol; CO2; L-Arginine; Menaquinone 7; L-Tryptophan; Ca2+; Nicotinamide ribonucleotide; ocdca; Heme; Cl-; Sulfate; PAN; Folate; Spermidine; L-Isoleucine; L-Valine.
Boundary reactions, cytosol, both ways: Biomass.